A KEGG organism pathway
Organism: Alteromonas mediterranea 615 (Prokaryotes > Bacteria > other Gammaproteobacteria > Alteromonas)
The steps and any description are KEGG's general ones. This genome's genes are matched to them by orthology.

## Reaction sequence 1
Step 1: Oxaloacetate + Acetyl-CoA <=> Citrate. Citrate + CoA <=> Acetyl-CoA + H2O + Oxaloacetate (R00351, EC 2.3.3.1). Catalysed by citrate synthase: I633_10230.
Step 2: Citrate <=> Isocitrate. Citrate <=> cis-Aconitate + H2O (R01325, EC 4.2.1.3). Catalysed by aconitate hydratase: I633_01930; aconitate hydratase 2 / 2-methylisocitrate dehydratase: I633_03675, I633_03695. Then: Isocitrate <=> cis-Aconitate + H2O (R01900, EC 4.2.1.3). Catalysed by aconitate hydratase: I633_01930; aconitate hydratase 2 / 2-methylisocitrate dehydratase: I633_03675, I633_03695. Alternatively: Citrate <=> Isocitrate (R01324, EC 4.2.1.3). Catalysed by aconitate hydratase: I633_01930; aconitate hydratase 2 / 2-methylisocitrate dehydratase: I633_03675, I633_03695.
Step 3: Isocitrate <=> 2-Oxoglutarate. Isocitrate + NAD+ <=> 2-Oxoglutarate + CO2 + NADH + H+ (R00709, EC 1.1.1.41). Catalysed by isocitrate dehydrogenase (NAD+): I633_04860.

## Reaction sequence 2
Step 1: Pyruvate + Thiamin diphosphate => 2-(alpha-Hydroxyethyl)thiamine diphosphate. Pyruvate + Thiamin diphosphate <=> 2-(alpha-Hydroxyethyl)thiamine diphosphate + CO2 (R00014, EC 1.2.4.1). Catalysed by pyruvate dehydrogenase E1 component: aceE (I633_15480).
Step 2: 2-(alpha-Hydroxyethyl)thiamine diphosphate + Enzyme N6-(lipoyl)lysine <=> [Dihydrolipoyllysine-residue acetyltransferase] S-acetyldihydrolipoyllysine + Thiamin diphosphate (R03270, EC 1.2.4.1). Catalysed by pyruvate dehydrogenase E1 component: aceE.
Step 3: [Dihydrolipoyllysine-residue acetyltransferase] S-acetyldihydrolipoyllysine <=> Acetyl-CoA + Enzyme N6-(dihydrolipoyl)lysine. Acetyl-CoA + Enzyme N6-(dihydrolipoyl)lysine <=> CoA + [Dihydrolipoyllysine-residue acetyltransferase] S-acetyldihydrolipoyllysine (R02569, EC 2.3.1.12). Catalysed by pyruvate dehydrogenase E2 component (dihydrolipoyllysine-residue acetyltransferase): I633_15475.
* Alternative to steps 1-3: Pyruvate => Acetyl-CoA. Pyruvate + CoA + NAD+ <=> Acetyl-CoA + CO2 + NADH + H+ (R00209, EC 1.2.1.104). Catalysed by pyruvate dehydrogenase E1 component: aceE; dihydrolipoyl dehydrogenase: I633_15470; pyruvate dehydrogenase E2 component (dihydrolipoyllysine-residue acetyltransferase): I633_15475.
Step 4: Enzyme N6-(dihydrolipoyl)lysine <=> Enzyme N6-(lipoyl)lysine. Enzyme N6-(dihydrolipoyl)lysine + NAD+ <=> Enzyme N6-(lipoyl)lysine + NADH + H+ (R07618, EC 1.8.1.4). Catalysed by dihydrolipoyl dehydrogenase: I633_15470.

## Reaction sequence 3
Step 1: Acetyl-CoA + Oxaloacetate <=> Citrate. Reaction R00351 (I633_10230), as in step 1 of reaction sequence 1.
Step 2: Citrate <=> Isocitrate. Reaction R01325 (I633_01930, I633_03675, I633_03695), as in step 2 of reaction sequence 1. Then: Reaction R01900 (I633_01930, I633_03675, I633_03695), as in step 2 of reaction sequence 1. Alternatively: Reaction R01324 (I633_01930, I633_03675, I633_03695), as in step 2 of reaction sequence 1.
Step 3: Isocitrate <=> 2-Oxoglutarate. Reaction R00709 (I633_04860), as in step 3 of reaction sequence 1.
Step 4: 2-Oxoglutarate + Enzyme N6-(lipoyl)lysine => [Dihydrolipoyllysine-residue succinyltransferase] S-succinyldihydrolipoyllysine. 2-Oxoglutarate + Thiamin diphosphate <=> 3-Carboxy-1-hydroxypropyl-ThPP + CO2 (R00621, EC 1.2.4.2). Catalysed by 2-oxoglutarate dehydrogenase E1 component: sucA (I633_10255). Then: 3-Carboxy-1-hydroxypropyl-ThPP + Enzyme N6-(lipoyl)lysine <=> [Dihydrolipoyllysine-residue succinyltransferase] S-succinyldihydrolipoyllysine + Thiamin diphosphate (R03316, EC 1.2.4.2). Catalysed by 2-oxoglutarate dehydrogenase E1 component: sucA. Alternatively: 2-Oxoglutarate + Enzyme N6-(lipoyl)lysine <=> [Dihydrolipoyllysine-residue succinyltransferase] S-succinyldihydrolipoyllysine + CO2 (R01700, EC 1.2.4.2). Catalysed by 2-oxoglutarate dehydrogenase E1 component: sucA.
Step 5: [Dihydrolipoyllysine-residue succinyltransferase] S-succinyldihydrolipoyllysine <=> Succinyl-CoA + Enzyme N6-(dihydrolipoyl)lysine. Succinyl-CoA + Enzyme N6-(dihydrolipoyl)lysine <=> CoA + [Dihydrolipoyllysine-residue succinyltransferase] S-succinyldihydrolipoyllysine (R02570, EC 2.3.1.61). Catalysed by 2-oxoglutarate dehydrogenase E2 component (dihydrolipoamide succinyltransferase): I633_10260.
Step 6: Enzyme N6-(dihydrolipoyl)lysine <=> Enzyme N6-(lipoyl)lysine. Reaction R07618 (I633_15470), as in step 4 of reaction sequence 2.
Step 7: Succinyl-CoA <=> Succinate. ATP + Succinate + CoA <=> ADP + Orthophosphate + Succinyl-CoA (R00405, EC 6.2.1.5). Catalysed by succinyl-CoA synthetase alpha subunit: I633_10275.
Step 8: Succinate <=> Fumarate. Quinone + Succinate <=> Hydroquinone + Fumarate (R02164, EC 1.3.5.1). Catalysed by succinate dehydrogenase flavoprotein subunit: sdhA (I633_10245); succinate dehydrogenase iron-sulfur subunit: I633_10250; succinate dehydrogenase cytochrome b subunit: I633_10235; succinate dehydrogenase membrane anchor subunit: I633_10240.
Step 9: Fumarate <=> (S)-Malate. (S)-Malate <=> Fumarate + H2O (R01082, EC 4.2.1.2). Catalysed by fumarate hydratase, class I: I633_10675; fumarate hydratase, class II: I633_16395.
Step 10: (S)-Malate <=> Oxaloacetate. (S)-Malate + NAD+ <=> Oxaloacetate + NADH + H+ (R00342, EC 1.1.1.37). Catalysed by malate dehydrogenase: I633_17895.

## Compounds on the reference map, across all species
Pyruvate; Acetyl-CoA; 2-Oxoglutarate; Oxaloacetate; Succinate; Thiamin diphosphate; Phosphoenolpyruvate; Succinyl-CoA; Fumarate; (S)-Malate; Citrate; Isocitrate; cis-Aconitate; 2-(alpha-Hydroxyethyl)thiamine diphosphate; Oxalosuccinate; 3-Carboxy-1-hydroxypropyl-ThPP; Enzyme N6-(lipoyl)lysine; Enzyme N6-(dihydrolipoyl)lysine; [Dihydrolipoyllysine-residue succinyltransferase] S-succinyldihydrolipoyllysine; [Dihydrolipoyllysine-residue acetyltransferase] S-acetyldihydrolipoyllysine

The pathway described above: Citrate cycle (TCA cycle) - Alteromonas mediterranea 615
KEGG pathway amh00020
Class: Metabolism > Carbohydrate metabolism

The citrate cycle (TCA cycle, Krebs cycle) is an important aerobic pathway for the final steps of the oxidation of carbohydrates and fatty acids. The cycle starts with acetyl-CoA, the activated form of acetate, derived from glycolysis and pyruvate oxidation for carbohydrates and from beta oxidation of fatty acids. The two-carbon acetyl group in acetyl-CoA is transferred to the four-carbon compound of oxaloacetate to form the six-carbon compound of citrate. In a series of reactions two carbons in citrate are oxidized to CO2 and the reaction pathway supplies NADH for use in the oxidative phosphorylation and other metabolic processes. The pathway also supplies important precursor metabolites including 2-oxoglutarate. At the end of the cycle the remaining four-carbon part is transformed back to oxaloacetate. According to the genome sequence data, many organisms seem to lack genes for the full cycle, but contain genes for specific segments.

## Modules complete in this genome
* Citrate cycle, first carbon oxidation, oxaloacetate => 2-oxoglutarate (M00010)
* Pyruvate oxidation, pyruvate => acetyl-CoA (M00307)

## Related pathways
* Glycolysis / Gluconeogenesis; Ascorbate and aldarate metabolism; Fatty acid biosynthesis; Fatty acid degradation; Oxidative phosphorylation; Arginine biosynthesis; Alanine, aspartate and glutamate metabolism; Valine, leucine and isoleucine degradation; Tyrosine metabolism; D-Amino acid metabolism; Glyoxylate and dicarboxylate metabolism
